Glycerophospholipid metabolism in an organism or community that the file does not name
Subsystem of Renz2020 - GEM of Human alveolar macrophage with SARS-CoV-2 (MSBIDynamics/HMPV-Host-VBOF), a genome-scale metabolic model of an organism or community that the file does not name. It holds 46 reactions.
The model file names no subsystems; reactions are grouped by the subsystem or pathway that their identifiers have in BiGG, VMH, KEGG or MetaCyc, so a group may be only a fragment of its pathway.

- Acetylcholine + H2O -> Acetate + Choline + H+ in the extracellular. Acetylcholinesterase (EC 3.1.1.7, 3.1.1.8), no gene assigned.
- 1-alkyldihydroxyacetone phosphate + H+ + NADPH -> 1-alkylglycerol 3-phosphate (homo sapiens) + NADP+ in the cytoplasm. Alkyl glycerol phosphate reductase, no gene assigned.
- R total 2 position + 1-alkylglycerol 3-phosphate (homo sapiens) + H+ -> 1-alkyl 2-acylglycerol 3-phosphate + H2O in the cytoplasm. Alkyl glycerol phosphate acyltransferase, no gene assigned.
- 1-alkyl 2-acylglycerol 3-phosphate + H2O -> 1-alkyl 2-acylglycerol + Phosphate in the cytoplasm. Alkyl glycerol phosphate hydrolase, no gene assigned.
- 1-alkyl 2-acylglycerol + CDPcholine -> 1-alkyl 2-acylglycerol 3-phosphocholine + CMP + H+ + H2O in the cytoplasm. Alkyl acylglycerol phosphocholine transferase, no gene assigned.
- 1-alkyl 2-acylglycerol 3-phosphocholine + H2O -> R total 2 position + 1-alkyl 2-lysoglycerol 3-phosphocholine + H+ in the cytoplasm. Phospholipase A2, no gene assigned.
- Acetyl-CoA + 1-alkyl 2-lysoglycerol 3-phosphocholine -> CoA + 1-alkyl 2-acteylglycerol 3-phosphocholine (homo sapiens) in the cytoplasm. Alkyl glycerol phosphocholine acetyl transferase, no gene assigned.
- H2O + 1-alkyl 2-acteylglycerol 3-phosphocholine (homo sapiens) -> Acetate + 1-alkyl 2-lysoglycerol 3-phosphocholine + H+ in the cytoplasm. Platelet-activating factor acetylhydrolase, no gene assigned.
- 1-alkyl 2-acylglycerol + CDPethanolamine + H+ -> 1-alkyl 2-acylglycerol 3-phosphoethanolamine + CMP + H2O in the cytoplasm. Alkyl acylglycerol phosphoethanolamine transferase, no gene assigned.
- 1-alkyl 2-acylglycerol 3-phosphoethanolamine + H+ + NADPH + O2 -> 1-alkenyl 2-acylglycerol 3-phosphoethanolamine plasmalogen (homo sapiens) + 2 H2O + NADP+ in the cytoplasm. Alkyl acyl glycerophosphoethanolamine desaturase, no gene assigned.
- Acyl-dihydroxyacetone phosphate + Hydroxy alkyl chain -> Rtotal c + 1-alkyldihydroxyacetone phosphate + H+ in the peroxisome. Alkylglycerone phosphate synthase, no gene assigned.
- CTP + H+ + N-Trimethyl-2-aminoethylphosphonate -> CMP-N-trimethyl-2-aminoethylphosphonate + Diphosphate in the cytoplasm. Choline-phosphate cytidylyltransferase (EC 2.7.7.15), no gene assigned.
- ATP + Diacylglycerol (homo sapiens) <-> ADP + H+ + Phosphatidic acid (homo sapiens) in the cytoplasm. Diacylglycerol phosphate kinase (homo sapiens), no gene assigned.
- CTP + H+ + Phosphatidic acid (homo sapiens) -> CDP diacylglycerol (homo sapiens) + Diphosphate in the cytoplasm. Phosphatidate cytidylyltransferase, no gene assigned.
- CDP diacylglycerol (homo sapiens) + Myo-Inositol <-> CMP + H+ + Phosphatidylinositol (homo sapiens) in the cytoplasm. Phosphatidylinositol synthase (Homo sapiens), no gene assigned.
- ATP + Phosphatidylinositol (homo sapiens) -> ADP + H+ + 1-Phosphatidyl-1D-myo-inositol 4-phosphate (Homo sapiens) in the cytoplasm. Phosphatidylinositol 4-kinase, no gene assigned.
- ATP + 1-Phosphatidyl-1D-myo-inositol 4-phosphate (Homo sapiens) -> ADP + H+ + Phosphatidylinositol 4,5-bisphosphate (Homo sapiens) in the cytoplasm. Phosphatidylinositol 4-phosphate 5-kinase, no gene assigned.
- CDP diacylglycerol (homo sapiens) + Phosphatidylglycerol (homo sapiens) -> Cardiolipin (homo sapiens) + CMP + H+ in the cytoplasm. Cardiolipin synthase (homo sapiens), no gene assigned.
- CDP diacylglycerol (homo sapiens) + Glycerol 3-phosphate -> CMP + H+ + Phosphatidyl glycerol phosphate (homo sapiens) in the cytoplasm. Phosphatidyl-CMP: glycerophosphate phosphatidyltransferase, no gene assigned.
- H2O + Phosphatidyl glycerol phosphate (homo sapiens) -> Phosphatidylglycerol (homo sapiens) + Phosphate in the cytoplasm. Phosphatidylglycerol phosphate phosphatase (homo sapiens), no gene assigned.
- ATP + Diacylglycerol (homo sapiens) <-> ADP + H+ + Phosphatidic acid (homo sapiens) in the nucleus. Diacylglycerol phosphate kinase (homo sapiens), no gene assigned.
- ATP + Glycerol -> ADP + Glycerol 3-phosphate + H+ in the mitochondrion. Glycerol kinase (EC 2.7.1.30), no gene assigned.
- H2O + 1-alkyl 2-acteylglycerol 3-phosphocholine (homo sapiens) -> Acetate + 1-alkyl 2-lysoglycerol 3-phosphocholine + H+ in the extracellular. Platelet-activating factor acetylhydrolase, no gene assigned.
- H2O + Phosphatidylcholine (homo sapiens) -> Choline + H+ + Phosphatidic acid (homo sapiens) in the Golgi. Choline phosphatase, no gene assigned.
- 3 S-Adenosyl-L-methionine + Phosphatidylethanolamine (homo sapiens) -> 3 S-Adenosyl-L-homocysteine + 3 H+ + Phosphatidylcholine (homo sapiens) in the endoplasmic_reticulum. Phosphatidylethanolamine N-methyltransferase, no gene assigned.
- H2O + Phosphatidylcholine (homo sapiens) -> Choline + H+ + Phosphatidic acid (homo sapiens) in the endoplasmic_reticulum. Choline phosphatase, no gene assigned.
- H2O + Phosphatidylcholine (homo sapiens) -> R total 2 position + H+ + Lysophosphatidylcholine (homo sapiens) in the extracellular. Phospholipase A2, no gene assigned.
- H+ + Phosphatidylserine (homo sapiens) -> CO2 + Phosphatidylethanolamine (homo sapiens) in the mitochondrion. Phosphatidylserine decarboxylase, no gene assigned.
- 3 S-Adenosyl-L-methionine + Phosphatidylethanolamine (homo sapiens) -> 3 S-Adenosyl-L-homocysteine + 3 H+ + Phosphatidylcholine (homo sapiens) in the mitochondrion. Phosphatidylethanolamine N-methyltransferase, no gene assigned.
- H2O + Phosphatidylcholine (homo sapiens) -> Choline + H+ + Phosphatidic acid (homo sapiens) in the mitochondrion. Choline phosphatase, no gene assigned.
- CTP + H+ + Phosphatidic acid (homo sapiens) -> CDP diacylglycerol (homo sapiens) + Diphosphate in the mitochondrion. Phosphatidate cytidylyltransferase, no gene assigned.
- CDPcholine + Diacylglycerol (homo sapiens) -> CMP + H+ + Phosphatidylcholine (homo sapiens) in the cytoplasm. Choline phosphotransferase, no gene assigned.
- H2O + Phosphatidylcholine (homo sapiens) -> Choline + H+ + Phosphatidic acid (homo sapiens) in the cytoplasm. Choline phosphatase, no gene assigned.
- ATP + Choline -> ADP + Choline phosphate + H+ in the cytoplasm. Choline kinase (EC 2.7.1.32), no gene assigned.
- Choline phosphate + H2O -> Choline + Phosphate in the cytoplasm. Choline phosphate phosphatase (EC 3.1.3.75), no gene assigned.
- Phosphatidylcholine (homo sapiens) + ser-L <-> Choline + Phosphatidylserine (homo sapiens) in the cytoplasm. Phosphatidylserine synthase homo sapiens, no gene assigned.
- Phosphatidylethanolamine (homo sapiens) + ser-L <-> Ethanolamine + Phosphatidylserine (homo sapiens) in the cytoplasm. Phosphatidylserine synthase homo sapiens, no gene assigned.
- ATP + Ethanolamine -> ADP + Ethanolamine phosphate + H+ in the cytoplasm. Ethanolamine kinase (EC 2.7.1.82), no gene assigned.
- Ethanolamine phosphate + H2O -> Ethanolamine + Phosphate in the cytoplasm. Ethanolamine phosphate phosphatase (EC 3.1.3.75), no gene assigned.
- CTP + Ethanolamine phosphate + H+ -> CDPethanolamine + Diphosphate in the cytoplasm. Phosphoethanolamine cytidyltransferase (EC 2.7.7.14), no gene assigned.
- CDPethanolamine + Diacylglycerol (homo sapiens) -> CMP + H+ + Phosphatidylethanolamine (homo sapiens) in the cytoplasm. Ethanolamine phosphotransferase (EC 2.7.8.1), no gene assigned.
- Choline phosphate + CTP + H+ -> CDPcholine + Diphosphate in the cytoplasm. Choline phosphate cytididyltransferase (EC 2.7.7.15), no gene assigned.
- H2O + Phosphatidylcholine (homo sapiens) -> R total 2 position + H+ + Lysophosphatidylcholine (homo sapiens) in the cytoplasm. Phospholipase A2, no gene assigned.
- H2O + Lysophosphatidylcholine (homo sapiens) -> Rtotal c + Sn-Glycero-3-phosphocholine + H+ in the cytoplasm. Lysophospholipase, no gene assigned.
- Sn-Glycero-3-phosphocholine + H2O -> Choline + Glycerol 3-phosphate + H+ in the cytoplasm. Glycerophosphodiester phosphodiesterase (Glycerophosphocholine) (EC 3.1.4.2, 3.1.4.46), no gene assigned.
- Glycerol 3-phosphate + NAD+ <-> Dihydroxyacetone phosphate + H+ + NADH in the cytoplasm. Glycerol-3-phosphate dehydrogenase (NAD) (EC 1.1.1.8, 1.1.1.94), no gene assigned.